Aminoacyl-tRNA biosynthesis in Saccharomyces cerevisiae
Subsystem of Saccharomyces_cerevisiae_(baker's_yeast)_SEED_model (yw595/SEED), a genome-scale metabolic model of Saccharomyces cerevisiae. It holds 30 reactions and 19 genes.
The model file names no subsystems; reactions are grouped by the subsystem or pathway that their identifiers have in BiGG, VMH, KEGG or MetaCyc, so a group may be only a fragment of its pathway.

- ATP + L-Alanine + H+ + tRNA(Ala) → PPi + AMP + L-Alanyl-tRNA in the cytosol. L-Alanine:tRNA(Ala) ligase (AMP-forming) (EC 6.1.1.7), encoded by ALA1 [YOR335C].
- ATP + L-Arginine + H+ + tRNA(Arg) → PPi + AMP + L-Arginyl-tRNA in the cytosol. L-Arginine:tRNA(Arg) ligase (AMP-forming) (EC 6.1.1.19), encoded by YDR341C.
- ATP + L-Arginine + H+ + tRNA(Arg) → PPi + AMP + L-Arginyl-tRNA in the cytosol. L-Arginine:tRNA(Arg) ligase (AMP-forming) (EC 6.1.1.19), encoded by YDR341C.
- ATP + H+ + L-Asparagine + tRNA(Asn) → PPi + AMP + Asn-tRNA(Asn) in the cytosol. L-Asparagine:tRNA(Asn) ligase (AMP-forming) (EC 6.1.1.22), encoded by DED81 [YHR019C].
- ATP + H+ + L-Asparagine + tRNA(Asn) → PPi + AMP + Asn-tRNA(Asn) in the cytosol. L-Asparagine:tRNA(Asn) ligase (AMP-forming) (EC 6.1.1.22), encoded by DED81 [YHR019C].
- ATP + L-Aspartate + H+ + tRNA(Asp) → PPi + AMP + L-Aspartyl-tRNA(Asp) in the cytosol. L-Aspartate:tRNA(Asp) ligase (AMP-forming) (EC 6.1.1.12), encoded by DPS1 [YLL018C].
- ATP + L-Aspartate + H+ + tRNA(Asp) → PPi + AMP + L-Aspartyl-tRNA(Asp) in the cytosol. L-Aspartate:tRNA(Asp) ligase (AMP-forming) (EC 6.1.1.12), encoded by DPS1 [YLL018C].
- ATP + H+ + L-Cysteine + tRNA(Cys) → PPi + AMP + L-Cysteinyl-tRNA(Cys) in the cytosol. L-Cysteine:tRNA(Cys) ligase (AMP-forming) (EC 6.1.1.16), encoded by CRS1 [YNL247W].
- ATP + L-Glutamine + H+ + tRNA(Gln) → PPi + AMP + Gln-tRNA(Gln) in the cytosol. L-Glutamine:tRNA(Gln) ligase (AMP-forming) (EC 6.1.1.18), encoded by GLN4 [YOR168W].
- ATP + Glycine + H+ + tRNA(Gly) → PPi + AMP + Glycyl-tRNA(Gly) in the cytosol. Glycine:tRNA(Gly) ligase (AMP-forming) (EC 6.1.1.14), encoded by GRS1 [YBR121C].
- ATP + H+ + L-Histidine + tRNA(His) → PPi + AMP + L-Histidyl-tRNA(His) in the cytosol. L-Histidine:tRNA(His) ligase (AMP-forming) (EC 6.1.1.21), encoded by HTS1 [YPR033C].
- ATP + H+ + L-Histidine + tRNA(His) → PPi + AMP + L-Histidyl-tRNA(His) in the cytosol. L-Histidine:tRNA(His) ligase (AMP-forming) (EC 6.1.1.21), encoded by HTS1 [YPR033C].
- ATP + H+ + L-Isoleucine + tRNA(Ile) → PPi + AMP + L-Isoleucyl-tRNA(Ile) in the cytosol. L-Isoleucine:tRNA(Ile) ligase (AMP-forming) (EC 6.1.1.5), encoded by ILS1 [YBL076C].
- ATP + H+ + L-Isoleucine + tRNA(Ile) → PPi + AMP + L-Isoleucyl-tRNA(Ile) in the cytosol. L-Isoleucine:tRNA(Ile) ligase (AMP-forming) (EC 6.1.1.5), encoded by ILS1 [YBL076C].
- ATP + H+ + L-Leucine + tRNA(Leu) → PPi + AMP + L-Leucyl-tRNA in the cytosol. L-Leucine:tRNA(Leu) ligase (AMP-forming) (EC 6.1.1.4), encoded by CDC60 [YPL160W].
- ATP + H+ + L-Leucine + tRNA(Leu) → PPi + AMP + L-Leucyl-tRNA in the cytosol. L-Leucine:tRNA(Leu) ligase (AMP-forming) (EC 6.1.1.4), encoded by CDC60 [YPL160W].
- ATP + L-Methionine + H+ + tRNA(Met) → PPi + AMP + L-Methionyl-tRNA in the cytosol. L-Methionine:tRNAMet ligase (AMP-forming) (EC 6.1.1.10), encoded by MES1 [YGR264C].
- ATP + L-Methionine + H+ + tRNA(Met) → PPi + AMP + L-Methionyl-tRNA in the cytosol. L-Methionine:tRNAMet ligase (AMP-forming) (EC 6.1.1.10), encoded by MES1 [YGR264C].
- ATP + L-Phenylalanine + H+ + tRNA(Phe) → PPi + AMP + L-Phenylalanyl-tRNA(Phe) in the cytosol. L-Phenylalanine:tRNA(Ala) ligase (AMP-forming) (EC 6.1.1.20), encoded by FRS1 [YLR060W] and FRS2 [YFL022C].
- ATP + L-Phenylalanine + H+ + tRNA(Phe) → PPi + AMP + L-Phenylalanyl-tRNA(Phe) in the cytosol. L-Phenylalanine:tRNA(Ala) ligase (AMP-forming) (EC 6.1.1.20), encoded by FRS1 [YLR060W] and FRS2 [YFL022C].
- ATP + H+ + L-Proline + tRNA(Pro) → PPi + AMP + L-Prolyl-tRNA(Pro) in the cytosol. L-Proline:tRNA(Pro) ligase (AMP-forming) (EC 6.1.1.15), encoded by AIM10 [YER087W].
- ATP + L-Serine + tRNA(Ser) → PPi + AMP + L-Seryl-tRNA(Ser) in the cytosol. L-Serine:tRNA(Ser) ligase (AMP-forming) (EC 6.1.1.11), encoded by DIA4 [YHR011W].
- ATP + L-Threonine + tRNA(Thr) → PPi + AMP + L-Threonyl-tRNA(Thr) in the cytosol. L-Threonine:tRNA(Thr) ligase (AMP-forming) (EC 6.1.1.3), encoded by THS1 [YIL078W].
- ATP + L-Threonine + tRNA(Thr) → PPi + AMP + L-Threonyl-tRNA(Thr) in the cytosol. L-Threonine:tRNA(Thr) ligase (AMP-forming) (EC 6.1.1.3), encoded by THS1 [YIL078W].
- ATP + L-Tryptophan + H+ + tRNA(Trp) → PPi + AMP + L-Tryptophanyl-tRNA(Trp) in the cytosol. L-Tryptophan -tRNA(Trp) ligase (AMP-forming) (EC 6.1.1.2), encoded by WRS1 [YOL097C].
- ATP + L-Tryptophan + H+ + tRNA(Trp) → PPi + AMP + L-Tryptophanyl-tRNA(Trp) in the cytosol. L-Tryptophan -tRNA(Trp) ligase (AMP-forming) (EC 6.1.1.2), encoded by WRS1 [YOL097C].
- ATP + H+ + L-Tyrosine + tRNA(Tyr) → PPi + AMP + L-Tyrosyl-tRNA(Tyr) in the cytosol. L-Tyrosine:tRNA(Tyr) ligase (AMP-forming) (EC 6.1.1.1), encoded by TYS1 [YGR185C].
- ATP + H+ + L-Tyrosine + tRNA(Tyr) → PPi + AMP + L-Tyrosyl-tRNA(Tyr) in the cytosol. L-Tyrosine:tRNA(Tyr) ligase (AMP-forming) (EC 6.1.1.1), encoded by TYS1 [YGR185C].
- ATP + H+ + L-Valine + tRNA(Val) → PPi + AMP + L-Valyl-tRNA(Val) in the cytosol. L-Valine:tRNAVal ligase (AMP-forming) (EC 6.1.1.9), encoded by VAS1 [YGR094W].
- ATP + H+ + L-Valine + tRNA(Val) → PPi + AMP + L-Valyl-tRNA(Val) in the cytosol. L-Valine:tRNAVal ligase (AMP-forming) (EC 6.1.1.9), encoded by VAS1 [YGR094W].

Genes: ALA1, YDR341C, DED81, DPS1, CRS1, GLN4, GRS1, HTS1, ILS1, CDC60, MES1, FRS1, FRS2, AIM10, DIA4, THS1, WRS1, TYS1, VAS1